# Lysine biosynthesis - Methylomonas sp. EFPC1
KEGG pathway meep00300
Organism: Methylomonas sp. EFPC1 (Prokaryotes > Bacteria > other Gammaproteobacteria > Methylomonas)
Projected from a reference pathway through KEGG orthologs, so not all of it need apply to this organism.
Only part of this genome's gene assignments is listed here.
Class: Metabolism > Amino acid metabolism

Lysine biosynthesis, succinyl-DAP pathway, aspartate => lysine (module M00016, complete in this genome):
1) L-Aspartate => 4-Phospho-L-aspartate. Reaction R00480.
2) 4-Phospho-L-aspartate => L-Aspartate 4-semialdehyde. Reaction R02291.
3) L-Aspartate 4-semialdehyde => (2S,4S)-4-Hydroxy-2,3,4,5-tetrahydrodipicolinate. L-Aspartate 4-semialdehyde + Pyruvate <=> (2S,4S)-4-Hydroxy-2,3,4,5-tetrahydrodipicolinate + H2O (R10147, EC 4.3.3.7). Catalysed by 4-hydroxy-tetrahydrodipicolinate synthase: JWZ98_09085.
4) (2S,4S)-4-Hydroxy-2,3,4,5-tetrahydrodipicolinate => 2,3,4,5-Tetrahydrodipicolinate. 2,3,4,5-Tetrahydrodipicolinate + NAD+ + H2O <=> (2S,4S)-4-Hydroxy-2,3,4,5-tetrahydrodipicolinate + NADH + H+ (R04198, EC 1.17.1.8). Catalysed by 4-hydroxy-tetrahydrodipicolinate reductase: dapB (JWZ98_16555). Alternatively: 2,3,4,5-Tetrahydrodipicolinate + NADP+ + H2O <=> (2S,4S)-4-Hydroxy-2,3,4,5-tetrahydrodipicolinate + NADPH + H+ (R04199, EC 1.17.1.8). Catalysed by 4-hydroxy-tetrahydrodipicolinate reductase: dapB.
5) 2,3,4,5-Tetrahydrodipicolinate => N-Succinyl-2-L-amino-6-oxoheptanedioate. Succinyl-CoA + 2,3,4,5-Tetrahydrodipicolinate + H2O <=> CoA + N-Succinyl-2-L-amino-6-oxoheptanedioate (R04365, EC 2.3.1.117). Catalysed by 2,3,4,5-tetrahydropyridine-2,6-dicarboxylate N-succinyltransferase: dapD (JWZ98_02435).
6) N-Succinyl-2-L-amino-6-oxoheptanedioate <=> N-Succinyl-LL-2,6-diaminoheptanedioate. N-Succinyl-LL-2,6-diaminoheptanedioate + 2-Oxoglutarate <=> N-Succinyl-2-L-amino-6-oxoheptanedioate + L-Glutamate (R04475, EC 2.6.1.17). Catalysed by N-succinyldiaminopimelate aminotransferase: dapC (JWZ98_02430).
7) N-Succinyl-LL-2,6-diaminoheptanedioate => LL-2,6-Diaminoheptanedioate. N-Succinyl-LL-2,6-diaminoheptanedioate + H2O <=> Succinate + LL-2,6-Diaminoheptanedioate (R02734, EC 3.5.1.18). Catalysed by succinyl-diaminopimelate desuccinylase: dapE (JWZ98_02505).
8) LL-2,6-Diaminoheptanedioate <=> meso-2,6-Diaminoheptanedioate (R02735, EC 5.1.1.7). Catalysed by diaminopimelate epimerase: dapF (JWZ98_01285).
9) meso-2,6-Diaminoheptanedioate => L-Lysine. meso-2,6-Diaminoheptanedioate <=> L-Lysine + CO2 (R00451, EC 4.1.1.20). Catalysed by diaminopimelate decarboxylase: lysA (JWZ98_01280).

Modules complete in this genome:
  Lysine biosynthesis, succinyl-DAP pathway, aspartate => lysine (M00016)
